Secondary Metabolites: Shikimate Pathway (SMP0463009)

Organism: Aeromonas jandaei Riv2
Category: Metabolite Pathway / Metabolic
Propagated by homology from SMP0001001

Description:
The biosynthesis of shikimate starts with D-Erythrose-4-phosphate getting transformed into 3-deoxy-D-arabino-heptulosonate-7-phosphate through a phospho-2-dehydro-3-deoxyheptonate aldolase. This is followed by a 3-dehydroquinate synthase converting the 3-deoxy-D-arabino-heptulosonate-7-phosphate into a 3-dehydroquinate which in turn is conveted to 3-dehydroshikimate through a 3-dehydroquinate dehydratase. A this point 3-dehydroshikimate can be turned into Shikimic acid through 2 different reactions involving an NADPH driven Quinate/shikimate dehydrogenase or a NADPH driven shikimate dehydrogenase 2. Shikimate can also be transported through a shikimate:H+ symporter.